Tryptophan metabolism in Mycobacterium tuberculosis (strain CCDC5079)
Subsystem of Path2Models BMID000000142638, a genome-scale metabolic model of Mycobacterium tuberculosis (strain CCDC5079). It holds 11 reactions and 42 genes.
The model assigns no subsystems; reactions are grouped by the KEGG pathway of their KEGG reaction, so a group may be only a fragment of its pathway. Arrows are two-way because the pipeline did not curate directions.

1. (S)-3-Hydroxybutanoyl-CoA:NAD+ oxidoreductase (MNXR2899_i), EC 1.1.1.157, 1.1.1.211, 1.1.1.35
   H(+) + NADH(2-) + acetoacetyl-CoA(4-) <-> (S)-3-hydroxybutanoyl-CoA(4-) + NAD(+)  (intracellular)
   Genes: CCDC5079_0795 or CCDC5079_0439 or CCDC5079_1591
   KEGG R01975

2. (S)-3-Hydroxybutanoyl-CoA hydro-lyase (MNXR1863_i), EC 4.2.1.-, 4.2.1.116, 4.2.1.17, 4.2.1.55
   H2O + crotonoyl-CoA(4-) <-> (S)-3-hydroxybutanoyl-CoA(4-)  (intracellular)
   Genes: CCDC5079_0207 or CCDC5079_0428 or CCDC5079_0589 or CCDC5079_0625 or CCDC5079_0627 or CCDC5079_0795 or CCDC5079_0836 or CCDC5079_0896 or CCDC5079_0988 or CCDC5079_0989 or CCDC5079_1054 or CCDC5079_1055 or CCDC5079_1368 or CCDC5079_1789 or CCDC5079_2292 or CCDC5079_2462 or CCDC5079_2592 or CCDC5079_2796 or CCDC5079_3121 or CCDC5079_3257 or CCDC5079_3291 or CCDC5079_3502
   KEGG R03026

3. Acetyl-CoA:acetyl-CoA C-acetyltransferase (MNXR341_i), EC 2.3.1.16, 2.3.1.9
   CoA + acetoacetyl-CoA(4-) <-> 2 acetyl-CoA(4-)  (intracellular)
   Genes: CCDC5079_0227 or CCDC5079_0794 or CCDC5079_0844 or CCDC5079_0992 or CCDC5079_1226 or CCDC5079_1724 or CCDC5079_3264 or CCDC5079_3287 or CCDC5079_3297
   KEGG R00238

4. 3-(indol-3-yl)pyruvate carboxy-lyase [(2-indol-3-yl)acetaldehyde-forming] (MNXR3106_i), EC 4.1.1.43, 4.1.1.74
   H(+) + 3-(indol-3-yl)pyruvate <-> CO(2) + indole-3-acetaldehyde  (intracellular)
   Genes: CCDC5079_0788
   KEGG R01974

5. Glutaryl-CoA:(acceptor) 2,3-oxidoreductase (decarboxylating) (MNXR58248_i), EC 1.3.8.6, 1.3.99.7
   CO(2) + crotonoyl-CoA(4-) + a reduced electron-transfer flavoprotein <-> Electron-transferring flavoprotein + glutaryl-CoA(5-)  (intracellular)
   Genes: CCDC5079_0374
   KEGG R02488

6. Tryptamine:oxygen oxidoreductase(deaminating) (MNXR5148_i), EC 1.4.3.21, 1.4.3.22, 1.4.3.4
   H(+) + H2O + dioxygen + tryptaminium <-> H(+) + NH4(+) + hydrogen peroxide + indole-3-acetaldehyde  (intracellular)
   Genes: CCDC5079_2925
   KEGG R02173

7. 5-Hydroxykynurenamine:oxygen oxidoreductase(deaminating)(flavin-containing) (MNXR280_i), EC 1.4.3.4
   H2O + 5-hydroxykynurenamine + dioxygen <-> NH4(+) + H2O + hydrogen peroxide + quinoline-4,6-diol  (intracellular)
   Genes: CCDC5079_2925
   KEGG R04908

8. 3-Hydroxykynurenamine:oxygen oxidoreductase(deaminating)(flavin-containing) (MNXR54910_i), EC 1.4.3.4
   dioxygen + 3-Hydroxykynurenamine <-> NH4(+) + hydrogen peroxide + quinoline-4,8-diol  (intracellular)
   Genes: CCDC5079_2925
   KEGG R04907

9. 5-Hydroxytryptamine:oxygen oxidoreductase(deaminating)(flavin-containing) (MNXR276_i), EC 1.4.3.21, 1.4.3.22, 1.4.3.4
   H(+) + H2O + serotonin + dioxygen <-> H(+) + (5-hydroxyindol-3-yl)acetaldehyde + NH4(+) + hydrogen peroxide  (intracellular)
   Genes: CCDC5079_2925
   KEGG R02908

10. Indole-3-acetamide amidohydrolase (MNXR55042_i), EC 3.5.1.4
   H2O + indole-3-acetamide <-> NH4(+) + indole-3-acetate  (intracellular)
   Genes: CCDC5079_1167 or CCDC5079_2185 or CCDC5079_2647 or CCDC5079_2929 or CCDC5079_3122
   KEGG R03096

11. R02670 (MNXR46091_i), EC 1.11.1.21, 1.11.1.6
   2 H(+) + 2 hydrogen peroxide + 2 superoxide + Cinnavalininate <-> 2 3-hydroxyanthranilate + 4 dioxygen  (intracellular)
   Genes: CCDC5079_1764
   KEGG R02670